L-histidine degradation VI in Streptomyces albus J1074
Subsystem of META-1 (Salb-GEM), a genome-scale metabolic model of Streptomyces albus J1074. It holds 3 reactions and 3 genes.

- L-histidine => ammonium + urocanate in the system. histidase (EC 4.3.1.3), encoded by AGI90364.1.
- urocanate + H2O => 4-imidazolone-5-propanoate in the system. urocanase (EC 4.2.1.49), encoded by AGI88988.1.
- 4-imidazolone-5-propanoate + H2O => N-formimino-L-glutamate in the system. imidazolone-5-propionate hydrolase;imidazole propionase;imidazolonepropionase (EC 3.5.2.7), encoded by AGI88346.1. PMID 16990261.

Genes: AGI88346.1, AGI90364.1, AGI88988.1